# Phospholipid Biosynthesis CL(14:0/18:1(9Z)/17:0cycw7/14:0) (SMP0627455)

Organism: Bacteroides intestinalis
Category: Metabolite Pathway / Metabolic
Propagated by homology from SMP0001064

## Summary
Phospholipids are membrane components in E. coli. The major phospholipids of E. coli are phosphatidylethanolamine, phosphatidylglycerol, and cardiolipin. All phospholipids contain sn-glycerol-3-phosphate esterified with fatty acids at the sn-1 and sn-2 positions. The reaction starts from a glycerone phosphate (dihydroxyacetone phosphate) produced in glycolysis. The glycerone phosphate is transformed into an sn-glycerol 3-phosphate (glycerol 3 phosphate) by NADPH-driven glycerol-3-phosphate dehydrogenase. sn-Glycerol 3-phosphate is transformed to a 1-acyl-sn-glycerol 3-phosphate (lysophosphatidic acid). This can be achieved by an sn-glycerol-3-phosphate acyltransferase that interacts either with a long-chain acyl-CoA or with an acyl-[acp]. The 1-acyl-sn-glycerol 3-phosphate is transformed into a 1,2-diacyl-sn-glycerol 3-phosphate (phosphatidic acid) through a 1-acylglycerol-3-phosphate O-acyltransferase. This compound is then converted into a CPD-diacylglycerol through a CTP phosphatidate cytididyltransferase. CPD-diacylglycerol can be transformed either into an L-1-phosphatidylserine or an L-1-phosphatidylglycerol-phosphate through a phosphatidylserine synthase or a phosphatidylglycerophosphate synthase, respectively. The L-1-phosphatidylserine transforms into L-1-phosphatidylethanolamine through a phosphatidylserine decarboxylase. On the other hand, L-1-phosphatidylglycerol-phosphate gets transformed into an L-1-phosphatidyl-glycerol through a phosphatidylglycerophosphatase. These 2 products combine to produce a cardiolipin and an ethanolamine. The L-1 phosphatidyl-glycerol can also interact with cardiolipin synthase resulting in a glycerol and a cardiolipin.